Vitamin B6 metabolism in Gardnerella vaginalis
Subsystem of 2702.522 (emmamglass/bacterialvaginosis_interactions), a genome-scale metabolic model of Gardnerella vaginalis. It holds 4 reactions and 2 genes.
The model file names no subsystems; reactions are grouped by the subsystem or pathway that their identifiers have in BiGG, VMH, KEGG or MetaCyc, so a group may be only a fragment of its pathway.
Identifiers like gvg:HMPREF0421_20336 are KEGG genes, often of other species, which seem to stand in for this genome's matching genes.

1. PYRIDOXINE-4-DEHYDROGENASE-RXN (rxn38275_c), EC 1.1.1.65
   Pyridoxol + NADP <=> Pyridoxal + NADPH + H+  (cytosol)
   Genes: gvg:HMPREF0421_20336

2. ATP:pyridoxal 5'-phosphotransferase (rxn00124_c), EC 2.7.1.35
   ATP + Pyridoxal <=> Pyridoxal phosphate + ADP + H+  (cytosol)

3. O-Phospho-4-hydroxy-L-threonine phospho-lyase (adding water) (rxn03446_c), EC 4.2.3.1
   4-(Phosphonooxy)-threonine + H2O => 4-Hydroxy-L-threonine + Phosphate  (cytosol)
   Genes: gvh:HMPREF9231_0704

4. Pyridoxal 5-Phosphate Synthase (rxn05144_c)
   L-Glutamine + Glyceraldehyde3-phosphate + D-Ribulose5-phosphate => 3 H2O + Phosphate + Pyridoxal phosphate + L-Glutamate + H+  (cytosol)